Reactions with no subsystem in an organism or community that the file does not name (part 2 of 2)
Subsystem of Unconfirmed_Organism:___SEED_model (rprops/Ramlibacter--CW), a genome-scale metabolic model of an organism or community that the file does not name. It holds 221 reactions and 128 genes.

115. 4-methyl-3-oxo-hexanoyl-ACP:NADP+ oxidoreductase (rxn05360_c0), EC 1.1.1.0
   NADPH + H+ + 4-methyl-3-oxo-hexanoyl-ACP <=> NADP + 4-methyl-3-hydroxy-hexanoyl-ACP  (cytosol_0)
   Genes: Ga0182881_10259 or Ga0182881_106621 or Ga0182881_114013 or Ga0182881_110134

116. acyl-CoA dehydrogenase (octanoyl-CoA) (rxn10011_c0)
   NADH + H+ + (2E)-Octenoyl-CoA => NAD + Octanoyl-CoA  (cytosol_0)
   Genes: Ga0182881_110770

117. Isomaltose 6-alpha-D-glucanohydrolase (rxn01259_c0), EC 3.2.1.10
   H2O + Brachiose => 2 D-Glucose  (cytosol_0)
   Genes: Ga0182881_107631

118. RNA transcription (rxn13784_c0)
   => RNA transcription  (cytosol_0)
   Genes: Ga0182881_101279 and Ga0182881_110964 and unknown gene and Ga0182881_11195 and Ga0182881_101278 and Ga0182881_111813 and unknown genes and Ga0182881_106518 and Ga0182881_103852 and unknown gene and Ga0182881_113618

119. CDP-diacylglycerol synthetase (n-C18:0) (rxn08311_c0), EC 2.7.7.41
   CTP + 1,2-dioctadecanoyl-sn-glycerol 3-phosphate <=> PPi + H+ + CDP-1,2-dioctadecanoylglycerol  (cytosol_0)
   Genes: Ga0182881_110016

120. Phosphatidylserine syntase (n-C18:0) (rxn09210_c0), EC 2.7.8.8
   L-Serine + CDP-1,2-dioctadecanoylglycerol => CMP + 2 H+ + phosphatidylserine dioctadecanoyl  (cytosol_0)
   Genes: Ga0182881_10896

121. Phosphatidylserine decarboxylase (n-C18:0) (rxn09202_c0), EC 4.1.1.65
   2 H+ + phosphatidylserine dioctadecanoyl <=> CO2 + phosphatidylethanolamine dioctadecanoyl  (cytosol_0)
   Genes: Ga0182881_110017

122. Ferrocytochrome-c:oxygen oxidoreductase (rxn00058_c0), EC 1.7.2.1, 1.9.3.1
   O2 + 4 H+ + 4 Cytochrome c2+ <=> 2 H2O + 4 Cytochrome c3+  (cytosol_0)
   Genes: Ga0182881_108410 or Ga0182881_110746 or Ga0182881_110744 or Ga0182881_110747 or Ga0182881_10848 or Ga0182881_10848

123. CDP-diacylglycerol synthetase (n-C12:0) (rxn08306_c0), EC 2.7.7.41
   CTP + 1,2-didodecanoyl-sn-glycerol 3-phosphate <=> PPi + H+ + CDP-1,2-didodecanoylglycerol  (cytosol_0)
   Genes: Ga0182881_110016

124. Phosphatidylserine syntase (n-C12:0) (rxn09205_c0), EC 2.7.8.8
   L-Serine + CDP-1,2-didodecanoylglycerol => CMP + 2 H+ + phosphatidylserine didodecanoyl  (cytosol_0)
   Genes: Ga0182881_10896

125. Phosphatidylserine decarboxylase (n-C12:0) (rxn09197_c0), EC 4.1.1.65
   2 H+ + phosphatidylserine didodecanoyl <=> CO2 + phosphatidylethanolamine didodecanoyl  (cytosol_0)
   Genes: Ga0182881_110017

126. alpha-D-Hexose 1-phosphate 1,6-phosphomutase (rxn02379_c0), EC 5.4.2.2
   alpha-D-Hexose 1-phosphate <=> alpha-D-Hexose 6-phosphate  (cytosol_0)
   Genes: Ga0182881_11082

127. aldehyde dehydrogenase (aminoacetaldehyde, NAD) (rxn05735_c0)
   H2O + NAD + Aminoacetaldehyde => NADH + Glycine + 2 H+  (cytosol_0)
   Genes: Ga0182881_110011

128. formaldehyde:NAD+ oxidoreductase (mycothiol-formylating) (rxn03618_c0), EC 1.2.1.-, 1.2.1.66
   NAD + Formaldehyde + Mycothiol <=> NADH + H+ + S-Formylmycothiol  (cytosol_0)
   Genes: Ga0182881_1107106

129. aminopeptidase (rxn12643_c0), EC 3.4.13.18
   H2O + Ala-Leu => L-Alanine + L-Leucine  (cytosol_0)
   Genes: Ga0182881_10812

130. acyl-CoA dehydrogenase (tetradecanoyl-CoA) (rxn10014_c0)
   NADH + H+ + (2E)-Tetradecenoyl-CoA => NAD + Myristoyl-CoA  (cytosol_0)
   Genes: Ga0182881_110770

131. Protein biosynthesis (rxn13782_c0)
   => Protein biosynthesis  (cytosol_0)
   Genes: unknown genes and Ga0182881_106627 and unknown genes and Ga0182881_113911 and unknown genes and Ga0182881_106635 and Ga0182881_10305 and Ga0182881_1056129 and unknown gene and Ga0182881_101275 and Ga0182881_111811 and unknown genes and Ga0182881_11136 and unknown genes and Ga0182881_106542 and unknown genes and Ga0182881_111253 and unknown genes and Ga0182881_111814 and Ga0182881_10728 and unknown genes and Ga0182881_101274 and unknown gene and Ga0182881_111213 and Ga0182881_111810 and unknown genes and Ga0182881_11129 and unknown genes and Ga0182881_110212 and Ga0182881_108419 and unknown genes and Ga0182881_110938 and unknown genes and Ga0182881_111812 and unknown gene and Ga0182881_10735 and unknown gene and Ga0182881_111215 and Ga0182881_1056125 and Ga0182881_10306 and unknown gene and Ga0182881_101273 and Ga0182881_101260 and unknown genes and Ga0182881_10084 and unknown genes

132. fumarate reductase (rxn08528_c0), EC 1.3.99.1
   Fumarate + 2-Demethylmenaquinol 8 <=> Succinate + 2-Demethylmenaquinone 8  (cytosol_0)
   Genes: Ga0182881_10451 and unknown gene

133. fumarate reductase (rxn08527_c0), EC 1.3.99.1
   Fumarate + Menaquinol 8 <=> Succinate + Menaquinone 8  (cytosol_0)
   Genes: Ga0182881_10451 and unknown gene

134. dihydroorotic acid (menaquinone-8) (rxn08336_c0), EC 1.3.3.1
   S-Dihydroorotate + Menaquinone 8 => Orotate + Menaquinol 8  (cytosol_0)
   Genes: Ga0182881_105641

135. aldehyde dehydrogenase (glyoxylate, NAD) (rxn05734_c0)
   H2O + NAD + Glyoxalate <=> NADH + 2 H+ + Oxalate  (cytosol_0)
   Genes: Ga0182881_110011

136. CDP-diacylglycerol synthetase (n-C16:1) (rxn08310_c0), EC 2.7.7.41
   CTP + 1,2-dihexadec-9-enoyl-sn-glycerol 3-phosphate <=> PPi + H+ + CDP-1,2-dihexadec-9-enoylglycerol  (cytosol_0)
   Genes: Ga0182881_110016

137. Phosphatidylserine syntase (n-C16:1) (rxn09209_c0), EC 2.7.8.8
   L-Serine + CDP-1,2-dihexadec-9-enoylglycerol => CMP + 2 H+ + phosphatidylserine dihexadec-9-enoyl  (cytosol_0)
   Genes: Ga0182881_10896

138. Phosphatidylserine decarboxylase (n-C16:1) (rxn09201_c0), EC 4.1.1.65
   2 H+ + phosphatidylserine dihexadec-9-enoyl <=> CO2 + phosphatidylethanolamine dihexadec-9enoyl  (cytosol_0)
   Genes: Ga0182881_110017

139. anteisopentadecanoyl-phosphatidate cytidylyltransferase (rxn10224_c0), EC 2.7.7.41
   CTP + 1,2-dianteisopentadecanoyl-sn-glycerol 3-phosphate <=> PPi + H+ + CDP-1,2-dianteisopentadecanoylglycerol  (cytosol_0)
   Genes: Ga0182881_110016

140. anteisopentadecanoyl-CDPdiacylglycerol-serine O-phosphatidyltransferase (rxn10230_c0), EC 2.7.8.8
   L-Serine + CDP-1,2-dianteisopentadecanoylglycerol => CMP + 2 H+ + Dianteisopentadecanoylphosphatidylserine  (cytosol_0)
   Genes: Ga0182881_10896

141. anteisopentadecanoyl-phosphatidylserine decarboxylase (rxn10236_c0), EC 4.1.1.65
   2 H+ + Dianteisopentadecanoylphosphatidylserine <=> CO2 + Dianteisopentadecanoylphosphatidylethanolamine  (cytosol_0)
   Genes: Ga0182881_110017

142. acyl-CoA dehydrogenase (hexadecanoyl-CoA) (rxn05732_c0)
   NADH + H+ + (2E)-Hexadecenoyl-CoA => NAD + Palmitoyl-CoA  (cytosol_0)
   Genes: Ga0182881_110770

143. acyl-CoA dehydrogenase (decanoyl-CoA) (rxn10012_c0)
   NADH + H+ + (2E)-Decenoyl-CoA => NAD + Decanoyl-CoA  (cytosol_0)
   Genes: Ga0182881_110770

144. Maltodextrin glucosidase (dextrin) (rxn09989_c0)
   5 H2O + Dextrin => 6 D-Glucose  (cytosol_0)
   Genes: Ga0182881_107631

145. UDPglucosamine 4-epimerase (rxn02737_c0), EC 5.1.3.16
   UDP-glucosamine <=> UDP-galactosamine  (cytosol_0)
   Genes: Ga0182881_105657 or Ga0182881_111127

146. 2-methylpropionyl-ACP:malonyl-[acyl-carrier-protein] C-acyltransferase (decarboxylating) (rxn05409_c0), EC 2.3.1.0
   Malonyl-acyl-carrierprotein- + isobutyryl-ACP => CO2 + ACP + 4-methyl-3-oxo-pentanoyl-ACP  (cytosol_0)
   Genes: Ga0182881_106517 and Ga0182881_111440

147. 4-methyl-3-oxo-pentanoyl-ACP:NADP+ oxidoreductase (rxn05410_c0), EC 1.1.1.0
   NADPH + H+ + 4-methyl-3-oxo-pentanoyl-ACP <=> NADP + 4-methyl-3-hydroxy-pentanoyl-ACP  (cytosol_0)
   Genes: Ga0182881_114013 or Ga0182881_110134 or Ga0182881_106621 or Ga0182881_10259

148. 11-methyl-trans-dodec-2-enoyl-ACP:NAD+ oxidoreductase (A-specific) (rxn05442_c0), EC 1.3.1.0
   NADH + H+ + 11-methyl-trans-dodec-2-enoyl-ACP => NAD + 11-methyl-dodecanoyl-ACP  (cytosol_0)
   Genes: Ga0182881_111456

149. 11-methyl-dodecanoyl-ACP:malonyl-[acyl-carrier-protein] C-acyltransferase (decarboxylating) (rxn05400_c0), EC 2.3.1.0
   Malonyl-acyl-carrierprotein- + 11-methyl-dodecanoyl-ACP => CO2 + ACP + 13-methyl-3-oxo-tetra-decanoyl-ACP  (cytosol_0)
   Genes: Ga0182881_106517 and Ga0182881_111440

150. 13-methyl-3-oxo-tetra-decanoyl-ACP:NADP+ oxidoreductase (rxn05401_c0), EC 1.1.1.0
   NADPH + H+ + 13-methyl-3-oxo-tetra-decanoyl-ACP <=> NADP + 13-methyl-3-hydroxy-tetra-decanoyl-ACP  (cytosol_0)
   Genes: Ga0182881_114013 or Ga0182881_110134 or Ga0182881_106621 or Ga0182881_10259

151. anteisoheptadecanoyl-phosphatidate cytidylyltransferase (rxn10221_c0), EC 2.7.7.41
   CTP + 1,2-dianteisoheptadecanoyl-sn-glycerol 3-phosphate <=> PPi + H+ + CDP-1,2-dianteisoheptadecanoylglycerol  (cytosol_0)
   Genes: Ga0182881_110016

152. anteisoheptadecanoyl-CDPdiacylglycerol-serine O-phosphatidyltransferase (rxn10227_c0), EC 2.7.8.8
   L-Serine + CDP-1,2-dianteisoheptadecanoylglycerol => CMP + 2 H+ + Dianteisoheptadecanoylphosphatidylserine  (cytosol_0)
   Genes: Ga0182881_10896

153. anteisoheptadecanoyl-phosphatidylserine decarboxylase (rxn10233_c0), EC 4.1.1.65
   2 H+ + Dianteisoheptadecanoylphosphatidylserine <=> CO2 + Dianteisoheptadecanoylphosphatidylethanolamine  (cytosol_0)
   Genes: Ga0182881_110017

154. 2-Acetolactate methylmutase (rxn02187_c0), EC 5.4.99.3
   ALCTT <=> 2-Oxo-3-hydroxyisovalerate  (cytosol_0)
   Genes: Ga0182881_107616

155. 3-Oxooctodecanoyl-ACP:malonyl-[acyl-carrier-protein] C-acyltransferase (decarboxylating) (rxn05460_c0), EC 2.3.1.0
   hexadecanoyl-acp + Malonyl-acyl-carrierprotein- => CO2 + ACP + 3-Oxooctodecanoyl-ACP  (cytosol_0)
   Genes: Ga0182881_111440 and Ga0182881_106517

156. 3-Hydroxyoctodecanoyl-ACP:NADP+ oxidoreductase (rxn05461_c0), EC 1.1.1.0
   NADPH + H+ + 3-Oxooctodecanoyl-ACP <=> NADP + 3-Hydroxyoctodecanoyl-ACP  (cytosol_0)
   Genes: Ga0182881_110134 or Ga0182881_114013 or Ga0182881_106621 or Ga0182881_10259

157. isopentadecanoyl-lipoteichoic acid synthesis (n=24), linked, N-acetylglucosamine substituted (rxn10313_c0), EC 2.7.8.-
   24 UDP-N-acetylglucosamine + Isopentadecanoyllipoteichoic acid (n=24), linked, unsubstituted <=> 24 UDP + Isopentadecanoyllipoteichoic acid (n=24), linked, N-acetyl-D-glucosamine  (cytosol_0)
   Genes: Ga0182881_111146

158. rxn04132 (rxn04132_c0)
   H2O + 5-Hydroxyisourate => CO2 + H+ + (R)-Allantoin  (cytosol_0)
   Genes: unknown gene

159. 10-methyl-trans-dodec-2-enoyl-ACP:NAD+ oxidoreductase (A-specific) (rxn05436_c0), EC 1.3.1.0
   NADH + H+ + 10-methyl-trans-dodec-2-enoyl-ACP => NAD + 10-methyl-dodecanoyl-ACP  (cytosol_0)
   Genes: Ga0182881_111456

160. 10-methyl-dodecanoyl-ACP:malonyl-[acyl-carrier-protein] C-acyltransferase (decarboxylating) (rxn05375_c0), EC 2.3.1.0
   Malonyl-acyl-carrierprotein- + 10-methyl-dodecanoyl-ACP => CO2 + ACP + 12-methyl-3-oxo-tetra-decanoyl-ACP  (cytosol_0)
   Genes: Ga0182881_111440 and Ga0182881_106517

161. 12-methyl-3-oxo-tetra-decanoyl-ACP:NADP+ oxidoreductase (rxn05376_c0), EC 1.1.1.0
   NADPH + H+ + 12-methyl-3-oxo-tetra-decanoyl-ACP <=> NADP + 12-methyl-3-hydroxy-tetra-decanoyl-ACP  (cytosol_0)
   Genes: Ga0182881_106621 or Ga0182881_10259 or Ga0182881_114013 or Ga0182881_110134

162. isoheptadecanoyl-lipoteichoic acid synthesis (n=24), linked, N-acetylglucosamine substituted (rxn10310_c0), EC 2.7.8.-
   24 UDP-N-acetylglucosamine + Isoheptadecanoyllipoteichoic acid (n=24), linked, unsubstituted <=> 24 UDP + Isoheptadecanoyllipoteichoic acid (n=24), linked, N-acetyl-D-glucosamine  (cytosol_0)
   Genes: Ga0182881_111146

163. L-Serine hydro-lyase (adding homocysteine) (rxn03380_c0), EC 4.2.1.22
   L-Serine + Selenohomocysteine <=> H2O + Selenocystathionine  (cytosol_0)
   Genes: Ga0182881_106638

164. CDP-diacylglycerol synthetase (n-C18:1) (rxn08312_c0), EC 2.7.7.41
   CTP + 1,2-dioctadec-11-enoyl-sn-glycerol 3-phosphate <=> PPi + H+ + CDP-1,2-dioctadec-11-enoylglycerol  (cytosol_0)
   Genes: Ga0182881_110016

165. Phosphatidylserine syntase (n-C18:1) (rxn09211_c0), EC 2.7.8.8
   L-Serine + CDP-1,2-dioctadec-11-enoylglycerol => CMP + 2 H+ + phosphatidylserine dioctadec-11-enoyl  (cytosol_0)
   Genes: Ga0182881_10896

166. Phosphatidylserine decarboxylase (n-C18:1) (rxn09203_c0), EC 4.1.1.65
   2 H+ + phosphatidylserine dioctadec-11-enoyl <=> CO2 + phosphatidylethanolamine dioctadec-11-enoyl  (cytosol_0)
   Genes: Ga0182881_110017

167. rxn11599 (rxn11599_c0), EC 3.5.2.6
   H+ + Benzylpenicilloic acid <=> H2O + Penicillin G  (cytosol_0)
   Genes: Ga0182881_111610 or Ga0182881_111915 or Ga0182881_105515 or Ga0182881_110757 or Ga0182881_104710

168. CDP-diacylglycerol synthetase (n-C16:0) (rxn08309_c0), EC 2.7.7.41
   CTP + 1,2-dihexadecanoyl-sn-glycerol 3-phosphate <=> PPi + H+ + CDP-1,2-dihexadecanoylglycerol  (cytosol_0)
   Genes: Ga0182881_110016

169. Phosphatidylserine syntase (n-C16:0) (rxn09208_c0), EC 2.7.8.8
   L-Serine + CDP-1,2-dihexadecanoylglycerol => CMP + 2 H+ + phosphatidylserine dihexadecanoyl  (cytosol_0)
   Genes: Ga0182881_10896

170. Phosphatidylserine decarboxylase (n-C16:0) (rxn09200_c0), EC 4.1.1.65
   2 H+ + phosphatidylserine dihexadecanoyl <=> CO2 + phosphatidylethanolamine dihexadecanoyl  (cytosol_0)
   Genes: Ga0182881_110017

171. 9-methyl-trans-dec-2-enoyl-ACP:NAD+ oxidoreductase (A-specific) (rxn05441_c0), EC 1.3.1.0
   NADH + H+ + 9-methyl-trans-dec-2-enoyl-ACP => NAD + 9-methyl-decanoyl-ACP  (cytosol_0)
   Genes: Ga0182881_111456

172. 9-methyl-decanoyl-ACP:malonyl-[acyl-carrier-protein] C-acyltransferase (decarboxylating) (rxn05396_c0), EC 2.3.1.0
   Malonyl-acyl-carrierprotein- + 9-methyl-decanoyl-ACP => CO2 + ACP + 11-methyl-3-oxo-dodecanoyl-ACP  (cytosol_0)
   Genes: Ga0182881_106517 and Ga0182881_111440

173. 11-methyl-3-oxo-dodecanoyl-ACP:NADP+ oxidoreductase (rxn05397_c0), EC 1.1.1.0
   NADPH + H+ + 11-methyl-3-oxo-dodecanoyl-ACP <=> NADP + 11-methyl-3-hydroxy-dodecanoyl-ACP  (cytosol_0)
   Genes: Ga0182881_114013 or Ga0182881_110134 or Ga0182881_10259 or Ga0182881_106621

174. 4-methyl-trans-pent-2-enoyl-ACP:NAD+ oxidoreductase (A-specific) (rxn05445_c0), EC 1.3.1.0
   NADH + H+ + 4-methyl-trans-pent-2-enoyl-ACP => NAD + 4-methyl-pentanoyl-ACP  (cytosol_0)
   Genes: Ga0182881_111456

175. 4-methyl-pentanoyl-ACP:malonyl-[acyl-carrier-protein] C-acyltransferase (decarboxylating) (rxn05413_c0), EC 2.3.1.0
   Malonyl-acyl-carrierprotein- + 4-methyl-pentanoyl-ACP => CO2 + ACP + 6-methyl-3-oxo-heptanoyl-ACP  (cytosol_0)
   Genes: Ga0182881_106517 and Ga0182881_111440

176. 6-methyl-3-oxo-heptanoyl-ACP:NADP+ oxidoreductase (rxn05414_c0), EC 1.1.1.0
   NADPH + H+ + 6-methyl-3-oxo-heptanoyl-ACP <=> NADP + 6-methyl-3-hydroxy-heptanoyl-ACP  (cytosol_0)
   Genes: Ga0182881_106621 or Ga0182881_10259 or Ga0182881_114013 or Ga0182881_110134

177. 12-methyl-trans-tridec-2-enoyl-ACP:NAD+ oxidoreductase (A-specific) (rxn05449_c0), EC 1.3.1.0
   NADH + H+ + 12-methyl-trans-tridec-2-enoyl-ACP => NAD + 12-methyl-tridecanoyl-ACP  (cytosol_0)
   Genes: Ga0182881_111456

178. 12-methyl-tridecanoyl-ACP:malonyl-[acyl-carrier-protein] C-acyltransferase (decarboxylating) (rxn05429_c0), EC 2.3.1.0
   Malonyl-acyl-carrierprotein- + 12-methyl-tridecanoyl-ACP => CO2 + ACP + 14-methyl-3-oxo-pentadecanoyl-ACP  (cytosol_0)
   Genes: Ga0182881_111440 and Ga0182881_106517

179. 14-methyl-3-oxo-pentadecanoyl-ACP:NADP+ oxidoreductase (rxn05430_c0), EC 1.1.1.0
   NADPH + H+ + 14-methyl-3-oxo-pentadecanoyl-ACP <=> NADP + 14-methyl-3-hydroxy-pentadecanoyl-ACP  (cytosol_0)
   Genes: Ga0182881_10259 or Ga0182881_106621 or Ga0182881_110134 or Ga0182881_114013

180. 4a-hydroxytetrahydrobiopterin hydro-lyase (rxn03236_c0), EC 4.2.1.96
   4a-Hydroxytetrahydrobiopterin <=> H2O + Dihydrobiopterin  (cytosol_0)
   Genes: Ga0182881_10226

181. cyclic 2,3-diphosphoglycerate synthase (rxn02362_c0), EC 4.6.1.-
   ATP + DPG <=> ADP + Phosphate + H+ + cDPG  (cytosol_0)
   Genes: Ga0182881_111119

182. 14-methyl-trans-hexa-dec-2-enoyl-ACP:NAD+ oxidoreductase (A-specific) (rxn05438_c0), EC 1.3.1.0
   NADH + H+ + 14-methyl-trans-hexa-dec-2-enoyl-ACP => NAD + 14-methyl-hexa-decanoyl-ACP  (cytosol_0)
   Genes: Ga0182881_111456

183. stearoyl-lipoteichoic acid synthesis (n=24), linked, N-acetylglucosamine substituted (rxn10309_c0), EC 2.7.8.-
   24 UDP-N-acetylglucosamine + Stearoyllipoteichoic acid (n=24), linked, unsubstituted <=> 24 UDP + Stearoyllipoteichoic acid (n=24), linked, N-acetyl-D-glucosamine  (cytosol_0)
   Genes: Ga0182881_111146

184. isopentadecanoyl-phosphatidate cytidylyltransferase (rxn10223_c0), EC 2.7.7.41
   CTP + 1,2-diisopentadecanoyl-sn-glycerol 3-phosphate <=> PPi + H+ + CDP-1,2-diisopentadecanoylglycerol  (cytosol_0)
   Genes: Ga0182881_110016

185. isopentadecanoyl-CDPdiacylglycerol-serine O-phosphatidyltransferase (rxn10229_c0), EC 2.7.8.8
   L-Serine + CDP-1,2-diisopentadecanoylglycerol => CMP + 2 H+ + Diisopentadecanoylphosphatidylserine  (cytosol_0)
   Genes: Ga0182881_10896

186. isopentadecanoyl-phosphatidylserine decarboxylase (rxn10235_c0), EC 4.1.1.65
   2 H+ + Diisopentadecanoylphosphatidylserine <=> CO2 + Diisopentadecanoylphosphatidylethanolamine  (cytosol_0)
   Genes: Ga0182881_110017

187. 3-Hydroxy-2-methylpropanoate:NAD+ oxidoreductase (rxn01480_c0), EC 1.1.1.31
   NAD + 3-Hydroxyisobutyrate <=> NADH + H+ + 3-Oxo-2-methylpropanoate  (cytosol_0)
   Genes: Ga0182881_114037 or Ga0182881_11261

188. 2-oxoglutarate synthase (rev) (rxn05939_c0), EC 1.2.7.3
   CO2 + H+ + Succinyl-CoA + Reducedferredoxin <=> CoA + 2-Oxoglutarate + Oxidizedferredoxin  (cytosol_0)
   Genes: Ga0182881_105680 or Ga0182881_110780

189. rxn07056 (rxn07056_c0), EC 3.5.1.1, 3.5.1.12, 3.5.1.19
   H2O + Amide <=> NH3 + Carboxylic acid  (cytosol_0)
   Genes: Ga0182881_11331

190. Dihydrolipoamide:NAD+ oxidoreductase (rxn01241_c0), EC 1.8.1.4
   NAD + Dihydrolipoamide <=> NADH + H+ + Lipoamide  (cytosol_0)
   Genes: Ga0182881_101370 or Ga0182881_101370

191. UDPgalactose D galactosyl 1 4 beta D glucosyl R beta 1 3 galactosyltransferase (rxn06690_c0), EC 2.4.1.179
   UDP-galactose + D-Galactosyl-1,4-beta-D-glucosyl-R <=> UDP + D-Galactosyl-1,3-beta-D-galactosyl-1,4-beta-D-glucosyl-R  (cytosol_0)
   Genes: Ga0182881_110229

192. isohexadecanoyl-lipoteichoic acid synthesis (n=24), linked, N-acetylglucosamine substituted (rxn10315_c0), EC 2.7.8.-
   24 UDP-N-acetylglucosamine + Isohexadecanoyllipoteichoic acid (n=24), linked, unsubstituted <=> 24 UDP + Isohexadecanoyllipoteichoic acid (n=24), linked, N-acetyl-D-glucosamine  (cytosol_0)
   Genes: Ga0182881_111146

193. 4-methyl-trans-hex-2-enoyl-ACP:NAD+ oxidoreductase (A-specific) (rxn05433_c0), EC 1.3.1.0
   NADH + H+ + 4-methyl-trans-hex-2-enoyl-ACP => NAD + 4-methyl-hexanoyl-ACP  (cytosol_0)
   Genes: Ga0182881_111456

194. 4-methyl-hexanoyl-ACP:malonyl-[acyl-carrier-protein] C-acyltransferase (decarboxylating) (rxn05363_c0), EC 2.3.1.0
   Malonyl-acyl-carrierprotein- + 4-methyl-hexanoyl-ACP => CO2 + ACP + 6-methyl-3-oxo-octanoyl-ACP  (cytosol_0)
   Genes: Ga0182881_106517 and Ga0182881_111440

195. 6-methyl-3-oxo-octanoyl-ACP:NADP+ oxidoreductase (rxn05364_c0), EC 1.1.1.0
   NADPH + H+ + 6-methyl-3-oxo-octanoyl-ACP <=> NADP + 6-methyl-3-hydroxy-octanoyl-ACP  (cytosol_0)
   Genes: Ga0182881_10259 or Ga0182881_106621 or Ga0182881_114013 or Ga0182881_110134

196. 3-methylbutanoyl-ACP:malonyl-[acyl-carrier-protein] C-acyltransferase (decarboxylating) (rxn05384_c0), EC 2.3.1.0
   Malonyl-acyl-carrierprotein- + isovaleryl-ACP => CO2 + ACP + 5-methyl-3-oxo-hexanoyl-ACP  (cytosol_0)
   Genes: Ga0182881_111440 and Ga0182881_106517

197. 5-methyl-3-oxo-hexanoyl-ACP:NADP+ oxidoreductase (rxn05385_c0), EC 1.1.1.0
   NADPH + H+ + 5-methyl-3-oxo-hexanoyl-ACP <=> NADP + 5-methyl-3-hydroxy-hexanoyl-ACP  (cytosol_0)
   Genes: Ga0182881_106621 or Ga0182881_10259 or Ga0182881_114013 or Ga0182881_110134

198. 8-methyl-trans-non-2-enoyl-ACP:NAD+ oxidoreductase (A-specific) (rxn05447_c0), EC 1.3.1.0
   NADH + H+ + 8-methyl-trans-non-2-enoyl-ACP => NAD + 8-methyl-nonanoyl-ACP  (cytosol_0)
   Genes: Ga0182881_111456

199. 8-methyl-nonanoyl-ACP:malonyl-[acyl-carrier-protein] C-acyltransferase (decarboxylating) (rxn05421_c0), EC 2.3.1.0
   Malonyl-acyl-carrierprotein- + 8-methyl-nonanoyl-ACP => CO2 + ACP + 10-methyl-3-oxo-undecanoyl-ACP  (cytosol_0)
   Genes: Ga0182881_106517 and Ga0182881_111440

200. 10-methyl-3-oxo-undecanoyl-ACP:NADP+ oxidoreductase (rxn05422_c0), EC 1.1.1.0
   NADPH + H+ + 10-methyl-3-oxo-undecanoyl-ACP <=> NADP + 10-methyl-3-hydroxy-undecanoyl-ACP  (cytosol_0)
   Genes: Ga0182881_114013 or Ga0182881_110134 or Ga0182881_10259 or Ga0182881_106621

201. acyl-CoA dehydrogenase (dodecanoyl-CoA) (rxn10013_c0)
   NADH + H+ + (2E)-Dodecenoyl-CoA => NAD + Lauroyl-CoA  (cytosol_0)
   Genes: Ga0182881_110770

202. adenylate kinase (Inorganic triphosphate) (rxn10052_c0)
   AMP + Triphosphate <=> ADP + PPi  (cytosol_0)
   Genes: Ga0182881_104413

203. rxn04133 (rxn04133_c0)
   H2O + 5-Hydroxyisourate => CO2 + H+ + Allantoin  (cytosol_0)
   Genes: unknown gene

204. Acetamide amidohydrolase (rxn00231_c0), EC 3.5.1.4
   H2O + Acetamide => NH3 + Acetate  (cytosol_0)
   Genes: Ga0182881_11331

205. O3-Acetyl-L-serine acetate-lyase (adding 3,4-dihydroxypyridin-1-yl) (rxn02862_c0), EC 2.5.1.52
   O-Acetyl-L-serine + 3,4-Dihydroxypyridine <=> Acetate + 2 H+ + 3-(3,4-Dihydroxypyridin-1-yl)-L-alanine  (cytosol_0)
   Genes: Ga0182881_111158 or Ga0182881_111155

206. myristoyl-lipoteichoic acid synthesis (n=24), linked, N-acetylglucosamine substituted (rxn10308_c0), EC 2.7.8.-
   24 UDP-N-acetylglucosamine + Myristoyllipoteichoic acid (n=24), linked, unsubstituted <=> 24 UDP + Myristoyllipoteichoic acid (n=24), linked, N-acetyl-D-glucosamine  (cytosol_0)
   Genes: Ga0182881_111146

207. protein dithiol NADP plus oxidoreductase (rxn06526_c0), EC 1.8.1.8
   NADP + Protein dithiol <=> NADPH + H+ + Protein disulfide  (cytosol_0)
   Genes: Ga0182881_106579 or Ga0182881_106578

208. isoheptadecanoyl-phosphatidate cytidylyltransferase (rxn10220_c0), EC 2.7.7.41
   CTP + 1,2-diisoheptadecanoyl-sn-glycerol 3-phosphate <=> PPi + H+ + CDP-1,2-diisoheptadecanoylglycerol  (cytosol_0)
   Genes: Ga0182881_110016

209. isoheptadecanoyl-CDPdiacylglycerol-serine O-phosphatidyltransferase (rxn10226_c0), EC 2.7.8.8
   L-Serine + CDP-1,2-diisoheptadecanoylglycerol => CMP + 2 H+ + Diisoheptadecanoylphosphatidylserine  (cytosol_0)
   Genes: Ga0182881_10896

210. isoheptadecanoyl-phosphatidylserine decarboxylase (rxn10232_c0), EC 4.1.1.65
   2 H+ + Diisoheptadecanoylphosphatidylserine <=> CO2 + Diisoheptadecanoylphosphatidylethanolamine  (cytosol_0)
   Genes: Ga0182881_110017

211. trans-Octodec-2-enoyl-ACP:NAD+ oxidoreductase (A-specific) (rxn05464_c0), EC 1.3.1.0
   NADH + H+ + trans-Octodec-2-enoyl-ACP => NAD + Octodecanoyl-ACP  (cytosol_0)
   Genes: Ga0182881_111456

212. 2-Methylpropanoyl-CoA:oxygen 2,3-oxidoreductase (rxn01923_c0), EC 1.3.99.2
   O2 + 2 Isobutyryl-CoA => 2 H2O + 2 Methacrylyl-CoA  (cytosol_0)
   Genes: Ga0182881_111352 or Ga0182881_113324

213. CDP-diacylglycerol synthetase (n-C14:0) (rxn08307_c0), EC 2.7.7.41
   CTP + 1,2-ditetradecanoyl-sn-glycerol 3-phosphate <=> PPi + H+ + CDP-1,2-ditetradecanoylglycerol  (cytosol_0)
   Genes: Ga0182881_110016

214. Phosphatidylserine syntase (n-C14:0) (rxn09206_c0), EC 2.7.8.8
   L-Serine + CDP-1,2-ditetradecanoylglycerol => CMP + 2 H+ + phosphatidylserine ditetradecanoyl  (cytosol_0)
   Genes: Ga0182881_10896

215. Phosphatidylserine decarboxylase (n-C14:0) (rxn09198_c0), EC 4.1.1.65
   2 H+ + phosphatidylserine ditetradecanoyl <=> CO2 + phosphatidylethanolamine ditetradecanoyl  (cytosol_0)
   Genes: Ga0182881_110017

216. isotetradecanoyl-lipoteichoic acid synthesis (n=24), linked, N-acetylglucosamine substituted (rxn10312_c0), EC 2.7.8.-
   24 UDP-N-acetylglucosamine + Isotetradecanoyllipoteichoic acid (n=24), linked, unsubstituted <=> 24 UDP + Isotetradecanoyllipoteichoic acid (n=24), linked, N-acetyl-D-glucosamine  (cytosol_0)
   Genes: Ga0182881_111146

217. 5-methyl-trans-hex-2-enoyl-ACP:NAD+ oxidoreductase (A-specific) (rxn05439_c0), EC 1.3.1.0
   NADH + H+ + 5-methyl-trans-hex-2-enoyl-ACP => NAD + 5-methyl-hexanoyl-ACP  (cytosol_0)
   Genes: Ga0182881_111456

218. 5-methyl-hexanoyl-ACP:malonyl-[acyl-carrier-protein] C-acyltransferase (decarboxylating) (rxn05388_c0), EC 2.3.1.0
   Malonyl-acyl-carrierprotein- + 5-methyl-hexanoyl-ACP => CO2 + ACP + 7-methyl-3-oxo-octanoyl-ACP  (cytosol_0)
   Genes: Ga0182881_106517 and Ga0182881_111440

219. 7-methyl-3-oxo-octanoyl-ACP:NADP+ oxidoreductase (rxn05389_c0), EC 1.1.1.0
   NADPH + H+ + 7-methyl-3-oxo-octanoyl-ACP <=> NADP + 7-methyl-3-hydroxy-octanoyl-ACP  (cytosol_0)
   Genes: Ga0182881_10259 or Ga0182881_106621 or Ga0182881_114013 or Ga0182881_110134

220. 2-Acetolactate pyruvate-lyase (carboxylating) (rxn02185_c0), EC 2.2.1.6
   TPP + ALCTT <=> Pyruvate + 2-Hydroxyethyl-ThPP  (cytosol_0)
   Genes: Ga0182881_107615 and Ga0182881_107614

221. (S)-2-Aceto-2-hydroxybutanoate pyruvate-lyase (carboxylating) (rxn03194_c0), EC 2.2.1.6
   2-Oxobutyrate + 2-Hydroxyethyl-ThPP <=> TPP + 2-Aceto-2-hydroxybutanoate  (cytosol_0)
   Genes: Ga0182881_107615 and Ga0182881_107614